One subsystem of AGORA2 Streptococcus pneumoniae SPN072838, a genome-scale metabolic model of Streptococcus pneumoniae SPN072838, version 2.01: 53 reactions and 24 genes.

1. Adenylate Kinase, EC 2.7.4.3
   AMP + ATP <-> 2 ADP  (cytosol)
   Genes: 869305.3.1043_17.peg
   Rhea 12976; KEGG R00127; MetaNetX MNXR95450

2. adenylate kinase (Inorganic triphosphate), EC 2.7.4.3
   AMP + triphosphate(5-) <-> ADP + Diphosphate  (cytosol)
   Genes: SPN072838_RS05585
   MetaNetX MNXR480

3. Adentylate Kinase (GTP), EC 2.7.4.10, 2.7.4.4
   AMP + GTP <-> ADP + GDP  (cytosol)
   Genes: 869305.3.1043_17.peg
   MetaNetX MNXR95452

4. Adenylate Cyclase, EC 4.6.1.1
   ATP -> 3,5-cyclic AMP(1-) + Diphosphate  (cytosol)
   Genes: SPN072838_RS08305 or SPN072838_RS08305
   Rhea 15392; KEGG R00089; MetaNetX MNXR95444

5. ADPribose Diphosphatase, EC 3.6.1.13
   ADPribose + H2O -> AMP + 2 H+ + alpha-D-Ribose 5-phosphate  (cytosol)
   Genes: SPN072838_RS08880
   MetaNetX MNXR95480

6. 3, 5-Bisphosphate Nucleotidase, EC 3.1.3.7, 3.1.3.97
   H2O + adenosine 3,5-bismonophosphate(4-) -> AMP + phosphate  (cytosol)
   Rhea 10043; KEGG R00188; MetaNetX MNXR96321

7. ATPcytidine 5-Phosphotransferase, EC 2.7.1.213, 2.7.1.48
   ATP + Cytidine -> ADP + CMP + H+  (cytosol)
   Genes: SPN072838_RS07870
   Rhea 24677; KEGG R00513; MetaNetX MNXR97041

8. cytidine kinase (GTP), EC 2.7.1.213, 2.7.1.48
   Cytidine + GTP -> CMP + GDP + H+  (cytosol)
   Genes: SPN072838_RS07870
   Rhea 28165; KEGG R00517; MetaNetX MNXR97042

9. Cytidylate Kinase (CMP), EC 2.7.4.14, 2.7.4.25
   ATP + CMP <-> ADP + CDP  (cytosol)
   Genes: SPN072838_RS06020
   Rhea 11603; KEGG R00512; MetaNetX MNXR97047

10. adenylate kinase (CTP)
   AMP + CTP <-> ADP + CDP  (cytosol)
   Genes: 869305.3.1043_17.peg

11. Nucleoside-Diphosphate Kinase (ATP:CDP), EC 2.7.4.6
   ATP + CDP <-> ADP + CTP  (cytosol)
   Genes: SPN072838_RS01160
   Rhea 25240; KEGG R00570; MetaNetX MNXR101936

12. ribonucleoside-triphosphate reductase (CTP), EC 1.17.4.2
   CTP + Reduced thioredoxin -> dCTP + H2O + Oxidized thioredoxin  (cytosol)
   Genes: SPN072838_RS05720
   KEGG R02022; MetaNetX MNXR104076

13. adenylate kinase (dCTP)
   AMP + dCTP <-> ADP + dCDP  (cytosol)
   Genes: 869305.3.1043_17.peg

14. Cytidylate Kinase (dCMP), EC 2.7.4.13, 2.7.4.14, 2.7.4.25
   ATP + dCMP <-> ADP + dCDP  (cytosol)
   Genes: SPN072838_RS06020
   Rhea 25097; KEGG R01665; MetaNetX MNXR97053

15. Nucleoside-Diphosphate Kinase (ATP:dCDP), EC 2.7.4.6
   ATP + dCDP <-> ADP + dCTP  (cytosol)
   Genes: SPN072838_RS01160
   Rhea 27681; KEGG R02326; MetaNetX MNXR101939

16. Ribonucleoside-Diphosphate Reductase (CDP), EC 1.17.4.1
   CDP + Reduced thioredoxin -> dCDP + H2O + Oxidized thioredoxin  (cytosol)
   Genes: SPN072838_RS07995 and SPN072838_RS08000 and SPN072838_RS01550
   KEGG R02024; MetaNetX MNXR104064

17. Deoxyguanylate Kinase (dGMP:ATP), EC 2.7.4.12, 2.7.4.13, 2.7.4.8
   ATP + dGMP <-> ADP + dGDP  (cytosol)
   Genes: SPN072838_RS03950
   Rhea 12700; KEGG R02090; MetaNetX MNXR97320

18. adenylate kinase (dGTP)
   AMP + dGTP <-> ADP + dGDP  (cytosol)
   Genes: 869305.3.1043_17.peg

19. Nucleoside-Diphosphate Kinase (ATP:dGDP), EC 2.7.4.6
   ATP + dGDP <-> ADP + dGTP  (cytosol)
   Genes: SPN072838_RS01160
   Rhea 27693; KEGG R01857; MetaNetX MNXR96118

20. Deoxyuridine Kinase (ATP:Deoxyuridine), EC 2.7.1.145, 2.7.1.21
   ATP + Deoxyuridine -> ADP + dUMP + H+  (cytosol)
   Genes: SPN072838_RS08745
   Rhea 28209; KEGG R02099; MetaNetX MNXR97817

21. Thymidylate Synthase, EC 2.1.1.45
   dUMP + 5,10-Methylenetetrahydrofolate -> 7,8-Dihydrofolate + dTMP  (cytosol)
   Genes: 869305.3.2020_20.peg
   KEGG R02101; MetaNetX MNXR104889

22. DTMP Kinase, EC 2.7.4.12, 2.7.4.13, 2.7.4.9
   ATP + dTMP -> ADP + dTDP  (cytosol)
   Genes: SPN072838_RS09115
   Rhea 13520; KEGG R02094; MetaNetX MNXR97804

23. adenylate kinase (dTTP)
   AMP + dTTP <-> ADP + dTDP  (cytosol)
   Genes: 869305.3.1043_17.peg

24. Nucleoside-Diphosphate Kinase (ATP:dTDP), EC 2.7.4.6
   ATP + dTDP <-> ADP + dTTP  (cytosol)
   Genes: SPN072838_RS01160
   Rhea 27685; KEGG R02093; MetaNetX MNXR101937

25. Deoxyuridine Phosphorylase, EC 2.4.2.1, 2.4.2.2, 2.4.2.3, 2.4.2.4
   Deoxyuridine + phosphate <-> 2-Deoxy-D-ribose 1-phosphate + uracil  (cytosol)
   Genes: (SPN072838_RS09640 or SPN072838_RS09665) or SPN072838_RS09610
   Rhea 22827; KEGG R02484; MetaNetX MNXR97818

26. Nucleoside-Diphosphate Kinase (ATP:GDP), EC 2.7.4.6
   ATP + GDP <-> ADP + GTP  (cytosol)
   Genes: SPN072838_RS01160
   Rhea 27689; KEGG R00330; MetaNetX MNXR96119

27. Nucleoside-Diphosphate Kinase (ATP:UDP), EC 2.7.4.6
   ATP + UDP <-> ADP + UTP  (cytosol)
   Genes: 869305.3.176_16.peg
   Rhea 25101; KEGG R00156; MetaNetX MNXR101935

28. CTP Synthase (NH3), EC 6.3.4.2
   ATP + Ammonium + UTP -> ADP + CTP + 2 H+ + phosphate  (cytosol)
   Genes: SPN072838_RS04450
   Rhea 16600; KEGG R00571; MetaNetX MNXR96944

29. UTPcytidine 5-phosphotransferase, EC 2.7.1.48
   Cytidine + UTP -> CMP + H+ + UDP  (cytosol)
   Genes: SPN072838_RS07870
   MetaNetX MNXR73672

30. ribonucleoside-triphosphate reductase (UTP), EC 1.17.4.2
   Reduced thioredoxin + UTP -> dUTP + H2O + Oxidized thioredoxin  (cytosol)
   Genes: SPN072838_RS05720
   KEGG R02023; MetaNetX MNXR104079

31. adenylate kinase (dUTP)
   AMP + dUTP <-> ADP + dUDP  (cytosol)
   Genes: 869305.3.1043_17.peg

32. Nucleoside-Diphosphate Kinase (ATP:dUDP), EC 2.7.4.6
   ATP + dUDP <-> ADP + dUTP  (cytosol)
   Genes: SPN072838_RS01160
   Rhea 28585; KEGG R02331; MetaNetX MNXR101938

33. Uridine triphosphate:AMP phosphotransferase, EC 2.7.4.10
   AMP + UTP <-> ADP + UDP  (cytosol)
   Genes: 869305.3.1043_17.peg
   MetaNetX MNXR73615

34. Purine-Nucleoside Phosphorylase (Adenosine), EC 2.4.2.1
   Adenosine + phosphate <-> Adenine + alpha-D-Ribose 1-phosphate  (cytosol)
   Genes: SPN072838_RS09665 or SPN072838_RS09640
   Rhea 27645; KEGG R01561; MetaNetX MNXR103343

35. Purine-Nucleoside Phosphorylase (Xanthosine), EC 2.4.2.-, 2.4.2.1
   phosphate + xanthosine <-> alpha-D-Ribose 1-phosphate + Xanthine  (cytosol)
   Genes: SPN072838_RS09665 or SPN072838_RS09640
   Rhea 27641; KEGG R02297; MetaNetX MNXR103349

36. Ribonucleoside-Diphosphate Reductase (ADP), EC 1.17.4.1
   ADP + Reduced thioredoxin -> dADP + H2O + Oxidized thioredoxin  (cytosol)
   Genes: SPN072838_RS01550 and SPN072838_RS07995 and SPN072838_RS08000
   KEGG R02017; MetaNetX MNXR104060

37. adenylate kinase (dATP)
   AMP + dATP <-> ADP + dADP  (cytosol)
   Genes: 869305.3.1043_17.peg

38. guanylate kinase (GMPdATP), EC 2.7.4.8
   dATP + GMP <-> dADP + GDP  (cytosol)
   Genes: SPN072838_RS03950
   MetaNetX MNXR69139

39. Nucleoside-Diphosphate Kinase (ATP:dADP), EC 2.7.4.6
   ATP + dADP <-> ADP + dATP  (cytosol)
   Genes: SPN072838_RS01160
   Rhea 27677; KEGG R01137; MetaNetX MNXR101940

40. ATP:AMP Phosphotransferase Ec:2.7.4.11
   ATP + dAMP(2-) <-> ADP + dADP  (cytosol)
   Genes: SPN072838_RS05585
   MetaNetX MNXR68634

41. Ribonucleoside-Diphosphate Reductase (GDP), EC 1.17.4.1
   GDP + Reduced thioredoxin -> dGDP + H2O + Oxidized thioredoxin  (cytosol)
   Genes: SPN072838_RS01550 and SPN072838_RS08000 and SPN072838_RS07995
   KEGG R02019; MetaNetX MNXR104062

42. Ribonucleoside-Diphosphate Reductase (UDP), EC 1.17.4.1
   Reduced thioredoxin + UDP -> dUDP + H2O + Oxidized thioredoxin  (cytosol)
   Genes: SPN072838_RS01550 and SPN072838_RS08000 and SPN072838_RS07995
   KEGG R02018; MetaNetX MNXR104066

43. ribonucleoside-triphosphate reductase (ATP), EC 1.17.4.2
   ATP + Reduced thioredoxin -> dATP + H2O + Oxidized thioredoxin  (cytosol)
   Genes: SPN072838_RS05720
   KEGG R02014; MetaNetX MNXR104070

44. ribonucleoside-triphosphate reductase (GTP), EC 1.17.4.2
   GTP + Reduced thioredoxin -> dGTP + H2O + Oxidized thioredoxin  (cytosol)
   Genes: SPN072838_RS05720
   KEGG R02020; MetaNetX MNXR104073

45. Thymidine Kinase (ATP:Thymidine), EC 2.7.1.145, 2.7.1.21
   ATP + Thymidine -> ADP + dTMP + H+  (cytosol)
   Genes: SPN072838_RS08745
   KEGG R01567; MetaNetX MNXR104885

46. UMP Kinase, EC 2.7.4.14, 2.7.4.22, 2.7.4.4
   ATP + UMP <-> ADP + UDP  (cytosol)
   KEGG R00158; MetaNetX MNXR105118

47. Adenylosuccinate Synthase, EC 6.3.4.4
   L-aspartate + GTP + IMP -> N6-(1,2-Dicarboxyethyl)-AMP + GDP + 2 H+ + phosphate  (cytosol)
   Genes: 869305.3.58.peg
   Rhea 15756; KEGG R01135; MetaNetX MNXR95495

48. ITPcytidine 5-phosphotransferase, EC 2.7.4.14
   Cytidine + ITP(3-) -> CMP + H+ + IDP(3-)  (cytosol)
   Genes: SPN072838_RS06020
   MetaNetX MNXR73711

49. Nucleoside-Diphosphate Kinase (ATP:IDP), EC 2.7.4.6
   ATP + IDP(3-) <-> ADP + ITP(3-)  (cytosol)
   Genes: SPN072838_RS01160
   Rhea 30350; KEGG R00722; MetaNetX MNXR101941

50. Guanylate Kinase (GMP:ATP), EC 2.7.4.8
   ATP + GMP <-> ADP + GDP  (cytosol)
   Genes: SPN072838_RS03950
   Rhea 20783; KEGG R00332; MetaNetX MNXR100144

51. GMP Reductase, EC 1.7.1.7
   GMP + 2 H+ + NADPH -> IMP + NADP+ + Ammonium  (cytosol)
   Genes: 869305.3.1470.peg
   Rhea 17188; KEGG R01134; MetaNetX MNXR100382

52. IMP Dehydrogenase, EC 1.1.1.205
   H2O + IMP + NAD+ -> H+ + NADH + Xanthosine 5-phosphate  (cytosol)
   Genes: 869305.3.1286_19.peg
   Rhea 11711; KEGG R01130; MetaNetX MNXR100830

53. GMP Synthase, EC 6.3.5.2
   ATP + L-glutamine + H2O + Xanthosine 5-phosphate -> AMP + L-glutamate + GMP + 2 H+ + Diphosphate  (cytosol)
   Genes: 869305.3.418_17.peg
   Rhea 11683; KEGG R01231; MetaNetX MNXR100384

Subsystem: Nucleotide interconversion